A KEGG organism pathway
Organism: Cardiocondyla obscurior (Eukaryotes > Animals > Insects > Hymenoptera)
The steps and any description are KEGG's general ones. This genome's genes are matched to them by orthology.
Only part of this genome's gene assignments is listed here. (part 7 of 8)

Further reactions
Sphinganine <=> Dihydroceramide. Dihydroceramide + H2O <=> Fatty acid + Sphinganine (R06518, EC 3.5.1.23). Catalysed by neutral ceramidase: Cdase.
Sphinganine <=> Sphinganine 1-phosphate. Sphinganine 1-phosphate + H2O <=> Sphinganine + Orthophosphate (R06520, EC 3.1.3.4). Catalysed by phospholipid phosphatase: 139106902, Wun; sphingosine-1-phosphate phosphatase 1: 139108785.
Phytosphingosine <=> Phytoceramide. Phytoceramide + H2O <=> Fatty acid + Phytosphingosine (R06528, EC 3.5.1.23). Catalysed by neutral ceramidase: Cdase.
N-Acylsphingosine <=> Ceramide 1-phosphate. ATP + N-Acylsphingosine <=> ADP + Ceramide 1-phosphate (R01495, EC 2.7.1.138). Catalysed by ceramide kinase: Cerk (139105250).
N-Acylsphingosine <=> Sphingosine. Acyl-CoA + Sphingosine <=> CoA + N-Acylsphingosine (R01496, EC 2.3.1.291). Catalysed by sphingoid base N-palmitoyltransferase: Schlank.
Sphingosine <=> Sphingosine 1-phosphate. Sphingosine 1-phosphate + H2O <=> Sphingosine + Orthophosphate (R06521, EC 3.1.3.4). Catalysed by phospholipid phosphatase: 139106902, Wun; sphingosine-1-phosphate phosphatase 1: 139108785.
N-Acylsphingosine <=> Glucosylceramide. Glucosylceramide + H2O <=> D-Glucose + N-Acylsphingosine (R01498, EC 3.2.1.45). Catalysed by glucosylceramidase: 139101554.
N-Acylsphingosine <=> Sphingomyelin. Sphingomyelin + H2O <=> N-Acylsphingosine + Choline phosphate (R02541, EC 3.1.4.12). Catalysed by sphingomyelin phosphodiesterase: 139101684; sphingomyelin phosphodiesterase 2: Nsmase (139110166); sphingomyelin phosphodiesterase 4: 139104678.
N-Acylsphingosine <=> Ceramide 1-phosphate. Ceramide 1-phosphate + H2O <=> N-Acylsphingosine + Orthophosphate (R06522, EC 3.1.3.4). Catalysed by phospholipid phosphatase: 139106902, Wun; sphingosine-1-phosphate phosphatase 1: 139108785.
N-Acylsphingosine <=> Sphingomyelin. N-Acylsphingosine + Phosphatidylcholine <=> Sphingomyelin + 1,2-Diacyl-sn-glycerol (R08969, EC 2.7.8.27). Catalysed by sphingomyelin synthase / ceramide phosphoethanolamine synthase / phosphatidylethanolamine phospholipase C: 139109488.
S-(Hydroxymethyl)glutathione <=> S-Formylglutathione. S-(Hydroxymethyl)glutathione + NAD+ <=> S-Formylglutathione + NADH + H+ (R06983, EC 1.1.1.284). Catalysed by S-(hydroxymethyl)glutathione dehydrogenase / alcohol dehydrogenase: Fdh.
S-Formylglutathione <=> Formate. S-Formylglutathione + H2O <=> Formate + Glutathione (R00527, EC 3.1.2.12). Catalysed by S-formylglutathione hydrolase: 139112312.
(GlcNAc)2 (Man)5 (Asn)1 <=> (GlcNAc)3 (Man)5 (Asn)1. UDP-N-acetyl-D-glucosamine + G00012 <=> UDP + G00013 (R05983, EC 2.4.1.101). Catalysed by alpha-1,3-mannosyl-glycoprotein beta-1,2-N-acetylglucosaminyltransferase: Mgat1 (139111244).
(GalNAc)2 (GlcA)1 (S)2 <=> DWA-2. G12336 + H2O <=> DWA-2 + N-Acetylgalactosamine 4-sulfate (R07825, EC 3.2.1.35). Catalysed by hyaluronoglucosaminidase: 139103605.
Molybdoenzyme molybdenum cofactor <=> Thio-molybdenum cofactor. Molybdoenzyme molybdenum cofactor + L-Cysteine + Reduced acceptor + H+ <=> Thio-molybdenum cofactor + L-Alanine + H2O + Acceptor (R11583, EC 2.8.1.9). Catalysed by molybdenum cofactor sulfurtransferase: Mal (139113540).
gamma-L-Glutamyl-L-cysteine <=> 5-Oxoproline + L-Cysteine (R02743, EC 4.3.2.9). Catalysed by gamma-glutamylcyclotransferase: 139111628.
5-Oxoproline <=> L-Glutamate. ATP + 5-Oxoproline + 2 H2O <=> ADP + Orthophosphate + L-Glutamate (R00251, EC 3.5.2.9). Catalysed by 5-oxoprolinase (ATP-hydrolysing): 139106261.
Propanoate <=> Propanoyl-CoA. ATP + Propanoate + CoA <=> AMP + Diphosphate + Propanoyl-CoA (R00925, EC 6.2.1.1, 6.2.1.17). Catalysed by acetyl-CoA synthetase: Accoas; propionyl-CoA synthetase: 139104877.
D-Tagatose 6-phosphate <=> D-Tagatose 1,6-bisphosphate. D-Tagatose 6-phosphate + ATP <=> D-Tagatose 1,6-bisphosphate + ADP (R03236, EC 2.7.1.11). Catalysed by 6-phosphofructokinase 1: Pfk.
D-Tagatose 6-phosphate <=> D-Tagatose 1,6-bisphosphate. CTP + D-Tagatose 6-phosphate <=> CDP + D-Tagatose 1,6-bisphosphate (R03237, EC 2.7.1.11). Catalysed by 6-phosphofructokinase 1: Pfk.
D-Tagatose 6-phosphate <=> D-Tagatose 1,6-bisphosphate. UTP + D-Tagatose 6-phosphate <=> UDP + D-Tagatose 1,6-bisphosphate (R03238, EC 2.7.1.11). Catalysed by 6-phosphofructokinase 1: Pfk.
D-Tagatose 6-phosphate <=> D-Tagatose 1,6-bisphosphate. ITP + D-Tagatose 6-phosphate <=> IDP + D-Tagatose 1,6-bisphosphate (R03239, EC 2.7.1.11). Catalysed by 6-phosphofructokinase 1: Pfk.
D-myo-Inositol 1,4,5-trisphosphate <=> 1D-myo-Inositol 1,4-bisphosphate. D-myo-Inositol 1,4,5-trisphosphate + H2O <=> 1D-myo-Inositol 1,4-bisphosphate + Orthophosphate (R03394, EC 3.1.3.56). Catalysed by inositol polyphosphate 5-phosphatase INPP5A: 5ptasei; inositol polyphosphate 5-phosphatase INPP5J/K: 139108035.
1D-myo-Inositol 1,4-bisphosphate <=> myo-Inositol 4-phosphate. 1D-myo-Inositol 1,4-bisphosphate + H2O <=> myo-Inositol 4-phosphate + Orthophosphate (R03393, EC 3.1.3.57). Catalysed by inositol polyphosphate 1-phosphatase: Ipp.
myo-Inositol 4-phosphate <=> myo-Inositol. myo-Inositol 4-phosphate + H2O <=> myo-Inositol + Orthophosphate (R01186, EC 3.1.3.25). Catalysed by myo-inositol-1(or 4)-monophosphatase: 139106997.
D-myo-Inositol 1,4,5-trisphosphate <=> 1D-myo-Inositol 1,3,4,5-tetrakisphosphate. 1D-myo-Inositol 1,3,4,5-tetrakisphosphate + H2O <=> D-myo-Inositol 1,4,5-trisphosphate + Orthophosphate (R03434, EC 3.1.3.62). Catalysed by multiple inositol-polyphosphate phosphatase / 2,3-bisphosphoglycerate 3-phosphatase: 139113355.
1D-myo-Inositol 1,3,4,5-tetrakisphosphate <=> 1D-myo-Inositol 1,3,4-trisphosphate. ATP + 1D-myo-Inositol 1,3,4-trisphosphate <=> ADP + 1D-myo-Inositol 1,3,4,5-tetrakisphosphate (R03428, EC 2.7.1.159). Catalysed by inositol-1,3,4-trisphosphate 5/6-kinase / inositol-tetrakisphosphate 1-kinase: 139103859.
D-myo-Inositol 1,4,5-trisphosphate <=> 1D-myo-Inositol 1,4,5,6-tetrakisphosphate. ATP + D-myo-Inositol 1,4,5-trisphosphate <=> ADP + 1D-myo-Inositol 1,4,5,6-tetrakisphosphate (R05800, EC 2.7.1.151). Catalysed by inositol-polyphosphate multikinase: Ipk2.
1D-myo-Inositol 1,4,5,6-tetrakisphosphate <=> 1D-myo-Inositol 1,3,4,5,6-pentakisphosphate. ATP + 1D-myo-Inositol 1,4,5,6-tetrakisphosphate <=> ADP + 1D-myo-Inositol 1,3,4,5,6-pentakisphosphate (R05801, EC 2.7.1.151). Catalysed by inositol-polyphosphate multikinase: Ipk2.
4-Aminobutyraldehyde <=> 4-Aminobutanoate. 4-Aminobutyraldehyde + NADP+ + H2O <=> 4-Aminobutanoate + NADPH + H+ (R01986, EC 1.2.1.3). Catalysed by aldehyde dehydrogenase (NAD+): 139103531, Aldh; aldehyde dehydrogenase family 7 member A1: Aldh7a1.
4-Aminobutyraldehyde <=> 4-Aminobutanoate. 4-Aminobutyraldehyde + NAD+ + H2O <=> 4-Aminobutanoate + NADH + H+ (R02549, EC 1.2.1.3). Catalysed by aldehyde dehydrogenase (NAD+): 139103531, Aldh; aldehyde dehydrogenase family 7 member A1: Aldh7a1.
Putrescine <=> N-Acetylputrescine. Acetyl-CoA + Putrescine <=> CoA + N-Acetylputrescine (R01154, EC 2.3.1.57). Catalysed by diamine N-acetyltransferase: 139110325.
Spermidine <=> Spermine. S-Adenosylmethioninamine + Spermidine <=> 5'-Methylthioadenosine + Spermine (R02869, EC 2.5.1.22). Catalysed by spermine synthase: Sms (139111290).
5-Hydroxy-N-formylkynurenine <=> 5-Hydroxykynurenine. 5-Hydroxy-N-formylkynurenine + H2O <=> 5-Hydroxykynurenine + Formate (R04911, EC 3.5.1.9). Catalysed by arylformamidase: Kfase.
3,4-Dihydroxymandelaldehyde <=> 3,4-Dihydroxyphenylethyleneglycol. 3,4-Dihydroxyphenylethyleneglycol + NAD+ <=> 3,4-Dihydroxymandelaldehyde + NADH + H+ (R04880, EC 1.1.1.1). Catalysed by S-(hydroxymethyl)glutathione dehydrogenase / alcohol dehydrogenase: Fdh.
L-Glutamate 5-semialdehyde <=> L-Glutamate. L-Glutamate 5-semialdehyde + NAD+ + H2O <=> L-Glutamate + NADH + H+ (R00245, EC 1.2.1.88). Catalysed by 1-pyrroline-5-carboxylate dehydrogenase: P5cdh1.
3'-Phosphoadenylyl sulfate <=> Adenylyl sulfate. 3'-Phosphoadenylyl sulfate + H2O <=> Adenylyl sulfate + Orthophosphate (R00508, EC 3.1.3.7). Catalysed by 3'(2'), 5'-bisphosphate nucleotidase: 139112316; Golgi-resident PAP phosphatase: 139108840.
D-Galactose <=> Galactitol. D-Galactose + NADH + H+ <=> Galactitol + NAD+ (R01093, EC 1.1.1.21). Catalysed by aldehyde reductase: 139110737.
D-Galactose <=> Galactitol. D-Galactose + NADPH + H+ <=> Galactitol + NADP+ (R01095, EC 1.1.1.21). Catalysed by aldehyde reductase: 139110737.
Lactose <=> alpha-D-Glucose + D-Galactose. Lactose + H2O <=> alpha-D-Glucose + D-Galactose (R01678, EC 3.2.1.23). Catalysed by beta-galactosidase: 139107373.
1-Alkyl-2-acylglycerol <=> 1-Alkyl-2-acylglycerophosphoethanolamine. CDP-ethanolamine + 1-Alkyl-2-acylglycerol <=> CMP + 1-Alkyl-2-acylglycerophosphoethanolamine (R06364, EC 2.7.8.1). Catalysed by ethanolaminephosphotransferase: 139105276; choline/ethanolamine phosphotransferase: Bbc.
sn-Glycerol 3-phosphate <=> Glycerone phosphate. sn-Glycerol 3-phosphate + NAD+ <=> Glycerone phosphate + NADH + H+ (R00842, EC 1.1.1.8). Catalysed by glycerol-3-phosphate dehydrogenase (NAD+): 139103280.
sn-Glycerol 3-phosphate <=> Glycerol. ATP + Glycerol <=> ADP + sn-Glycerol 3-phosphate (R00847, EC 2.7.1.30). Catalysed by glycerol kinase: 139106612, 139109451, Gk1 (139112040).
sn-Glycerol 3-phosphate <=> Glycerone phosphate. sn-Glycerol 3-phosphate + FAD <=> Glycerone phosphate + FADH2 (R00848, EC 1.1.5.3). Catalysed by glycerol-3-phosphate dehydrogenase: Gpo1 (139108362).
Acylglycerone phosphate <=> O-Alkylglycerone phosphate. Acylglycerone phosphate + Long-chain alcohol <=> O-Alkylglycerone phosphate + Long-chain acid anion (R04311, EC 2.5.1.26). Catalysed by alkyldihydroxyacetonephosphate synthase: Agps (139108400).
1-Alkyl-2-acetyl-sn-glycerol <=> 2-Acetyl-1-alkyl-sn-glycero-3-phosphocholine. CDP-choline + 1-Alkyl-2-acetyl-sn-glycerol <=> CMP + 2-Acetyl-1-alkyl-sn-glycero-3-phosphocholine (R04321, EC 2.7.8.2). Catalysed by choline/ethanolamine phosphotransferase: Bbc.
2-Acetyl-1-alkyl-sn-glycero-3-phosphocholine <=> 1-Organyl-2-lyso-sn-glycero-3-phosphocholine. Acetyl-CoA + 1-Organyl-2-lyso-sn-glycero-3-phosphocholine <=> CoA + 2-Acetyl-1-alkyl-sn-glycero-3-phosphocholine (R03437, EC 2.3.1.67). Catalysed by lysophosphatidylcholine acyltransferase / lyso-PAF acetyltransferase: Lpcat (139111287).
1-Organyl-2-lyso-sn-glycero-3-phosphocholine <=> 1-Radyl-2-acyl-sn-glycero-3-phosphocholine. Acyl-CoA + 1-Organyl-2-lyso-sn-glycero-3-phosphocholine <=> CoA + 1-Radyl-2-acyl-sn-glycero-3-phosphocholine (R03438, EC 2.3.1.23). Catalysed by lysophosphatidylcholine acyltransferase / lyso-PAF acetyltransferase: Lpcat.
1-Organyl-2-lyso-sn-glycero-3-phosphocholine <=> 1-Radyl-2-acyl-sn-glycero-3-phosphocholine. 1-Radyl-2-acyl-sn-glycero-3-phosphocholine + H2O <=> 1-Organyl-2-lyso-sn-glycero-3-phosphocholine + Carboxylate (R07387, EC 3.1.1.4). Catalysed by phospholipase B1, membrane-associated: 139109744; calcium-independent phospholipase A2: Ipla2-via, 139111073.
2-Acetyl-1-alkyl-sn-glycero-3-phosphocholine <=> 1-Organyl-2-lyso-sn-glycero-3-phosphocholine. 2-Acetyl-1-alkyl-sn-glycero-3-phosphocholine + H2O <=> 1-Organyl-2-lyso-sn-glycero-3-phosphocholine + Acetate (R04452, EC 3.1.1.47). Catalysed by platelet-activating factor acetylhydrolase IB subunit alpha: Lis-1 (139110193).
1,2-Diacyl-sn-glycerol <=> Phosphatidate. ATP + 1,2-Diacyl-sn-glycerol <=> ADP + Phosphatidate (R02240, EC 2.7.1.107). Catalysed by diacylglycerol kinase (ATP): 139102324, Dgk (139107822), Rdga (139109969), Dgkepsilon (139112457), 139113234.
N-Acetyl-D-glucosamine 6-phosphate <=> D-Glucosamine 6-phosphate. N-Acetyl-D-glucosamine 6-phosphate + H2O <=> D-Glucosamine 6-phosphate + Acetate (R02059, EC 3.5.1.25). Catalysed by N-acetylglucosamine-6-phosphate deacetylase: 139102278.
cis-4-Hydroxy-D-proline <=> 1-Pyrroline-4-hydroxy-2-carboxylate. cis-4-Hydroxy-D-proline + Oxygen <=> 1-Pyrroline-4-hydroxy-2-carboxylate + Hydrogen peroxide (R04221, EC 1.4.3.3). Catalysed by D-amino-acid oxidase: 139113915.
3-(Methylthio)propanoate <=> 1,2-Dihydroxy-5-(methylthio)pent-1-en-3-one. 1,2-Dihydroxy-5-(methylthio)pent-1-en-3-one + Oxygen <=> 3-(Methylthio)propanoate + Formate + CO (R07363, EC 1.13.11.53). Catalysed by 1,2-dihydroxy-3-keto-5-methylthiopentene dioxygenase: Adi1.
Phytic acid <=> 1-Diphosinositol pentakisphosphate. ATP + Phytic acid <=> ADP + 1-Diphosinositol pentakisphosphate (R05799, EC 2.7.4.24). Catalysed by inositol-hexakisphosphate/diphosphoinositol-pentakisphosphate 1-kinase: L(1)g0196 (139112167).
5-PP-InsP5 <=> 1D-myo-Inositol 1,5-bis(diphosphate) 2,3,4,6-tetrakisphosphate. ATP + 5-PP-InsP5 <=> ADP + 1D-myo-Inositol 1,5-bis(diphosphate) 2,3,4,6-tetrakisphosphate (R08964, EC 2.7.4.24). Catalysed by inositol-hexakisphosphate/diphosphoinositol-pentakisphosphate 1-kinase: L(1)g0196.
1-Acylglycerol <=> 1-Acyl-sn-glycerol 3-phosphate. ATP + 1-Acylglycerol <=> ADP + 1-Acyl-sn-glycerol 3-phosphate (R02757, EC 2.7.1.94). Catalysed by acylglycerol kinase: Mulk (139111957).
1-Acylglycerol <=> 1,2-Diacyl-sn-glycerol. Acyl-CoA + 1-Acylglycerol <=> CoA + 1,2-Diacyl-sn-glycerol (R03755, EC 2.3.1.22). Catalysed by 2-acylglycerol O-acyltransferase 2: 139107882.
1-Acylglycerol <=> 1,2-Diacyl-sn-glycerol. 2,3-Dehydroacyl-CoA + 1-Acylglycerol <=> CoA + 1,2-Diacyl-sn-glycerol (R03756, EC 2.3.1.22). Catalysed by 2-acylglycerol O-acyltransferase 2: 139107882.
Globotriaosylceramide <=> Globoside. H2O + Globoside <=> N-Acetyl-D-galactosamine + Globotriaosylceramide (R05963, EC 3.2.1.52). Catalysed by hexosaminidase: 139101517, Hexo1.
Globoside <=> IV4-alpha-Gal-Gb4Cer. UDP-D-galactose + Globoside <=> UDP + IV4-alpha-Gal-Gb4Cer (R11376, EC 2.4.1.228). Catalysed by lactosylceramide 4-alpha-galactosyltransferase: 139113063.
NORint <=> NOR2 antigen. UDP-D-galactose + NORint <=> UDP + NOR2 antigen (R11377, EC 2.4.1.228). Catalysed by lactosylceramide 4-alpha-galactosyltransferase: 139113063.
GM2 <=> GM1. GM1 + H2O <=> GM2 + D-Galactose (R06010, EC 3.2.1.23). Catalysed by beta-galactosidase: 139107373.
GM3 <=> GM2. GM2 + H2O <=> GM3 + N-Acetyl-D-galactosamine (R06004, EC 3.2.1.52). Catalysed by hexosaminidase: 139101517, Hexo1.
Phosphatidylethanolamine <=> Phosphatidate. Phosphatidylethanolamine + H2O <=> Ethanolamine + Phosphatidate (R02051, EC 3.1.4.4). Catalysed by phospholipase D1/2: Pld; phospholipase D3/4: 139111907.
CDP-diacylglycerol <=> Phosphatidylglycerophosphate. CDP-diacylglycerol + sn-Glycerol 3-phosphate <=> CMP + Phosphatidylglycerophosphate (R01801, EC 2.7.8.5). Catalysed by CDP-diacylglycerol---glycerol-3-phosphate 3-phosphatidyltransferase: Pgs1 (139106965).
CDP-diacylglycerol + Phosphatidylglycerol <=> Cardiolipin. Phosphatidylglycerol + CDP-diacylglycerol <=> Cardiolipin + CMP (R02030, EC 2.7.8.41). Catalysed by cardiolipin synthase (CMP-forming): Cls (139105228).
D-Glucose 6-phosphate <=> D-Glucose. ATP + D-Glucose <=> ADP + D-Glucose 6-phosphate (R00299, EC 2.7.1.1). Catalysed by hexokinase: 139107871, Hex-a.
D-Glucose 6-phosphate <=> D-Fructose 6-phosphate (R00771, EC 5.3.1.9). Catalysed by glucose-6-phosphate isomerase: Pgi.
D-Glucose 6-phosphate <=> 1D-myo-Inositol 3-phosphate (R07324, EC 5.5.1.4). Catalysed by myo-inositol-1-phosphate synthase: Inos (139108835).
D-Ornithine <=> 5-Amino-2-oxopentanoic acid. D-Ornithine + H2O + Oxygen <=> 5-Amino-2-oxopentanoic acid + Ammonia + Hydrogen peroxide (R02457, EC 1.4.3.3). Catalysed by D-amino-acid oxidase: 139113915.
Lactosylceramide <=> Glucosylceramide. Lactosylceramide + H2O <=> Glucosylceramide + D-Galactose (R03355, EC 3.2.1.23). Catalysed by beta-galactosidase: 139107373.
Lactosylceramide sulfate <=> Gangliotriaosylceramide-II3 sulfate. Gangliotriaosylceramide-II3 sulfate + H2O <=> Lactosylceramide sulfate + N-Acetyl-D-galactosamine (R12963, EC 3.2.1.52). Catalysed by hexosaminidase: 139101517, Hexo1.
Cys-Gly <=> Glycine + L-Cysteine. Cys-Gly + H2O <=> L-Cysteine + Glycine (R00899, EC 3.4.11.1, 3.4.11.2). Catalysed by leucyl aminopeptidase: Dip-b (139110258); aminopeptidase N: 139103624, 139107666, 139107668, 139107669; cytosol aminopeptidase: 139109778.
(5-L-Glutamyl)-L-amino acid <=> 5-Oxoproline. (5-L-Glutamyl)-L-amino acid <=> 5-Oxoproline + L-Amino acid (R03749, EC 4.3.2.9). Catalysed by gamma-glutamylcyclotransferase: 139111628.
R-S-Cysteinylglycine <=> S-Substituted L-cysteine. R-S-Cysteinylglycine + H2O <=> S-Substituted L-cysteine + Glycine (R04951, EC 3.4.11.1, 3.4.11.2). Catalysed by leucyl aminopeptidase: Dip-b; aminopeptidase N: 139103624, 139107666, 139107668, 139107669; cytosol aminopeptidase: 139109778.
Glutathione disulfide <=> Glutathione. Insulin + 2 Glutathione <=> Reduced insulin + Glutathione disulfide (R02824, EC 1.8.4.2). Catalysed by protein-disulfide reductase (glutathione): 139105405.
Glutathione disulfide <=> Glutathione. Lipid hydroperoxide + 2 Glutathione <=> Lipid + Glutathione disulfide + 2 H2O (R03167, EC 1.11.1.12). Catalysed by phospholipid-hydroperoxide glutathione peroxidase: 139105234.
Glutathione disulfide <=> Glutathione. Protein dithiol + Glutathione disulfide <=> Protein disulfide + 2 Glutathione (R03915, EC 1.8.4.2). Catalysed by protein-disulfide reductase (glutathione): 139105405.
Glutathione disulfide <=> Glutathione. 2 Glutathione + ROOH <=> Glutathione disulfide + H2O + ROH (R12578, EC 1.11.1.27). Catalysed by peroxiredoxin 6: Prx6a.
Lc4Cer <=> IV2Fuc-Lc4Cer. GDP-L-fucose + Lc4Cer <=> GDP + IV2Fuc-Lc4Cer (R06156, EC 2.4.1.69). Catalysed by galactoside 2-L-fucosyltransferase 1/2: 139106389.
(Gal)3 (Glc)1 (GlcNAc)1 (Cer)1 <=> Type IB glycolipid. GDP-L-fucose + G00038 <=> GDP + Type IB glycolipid (R06170, EC 2.4.1.69). Catalysed by galactoside 2-L-fucosyltransferase 1/2: 139106389.
IV3Gala-nLc4-Cer <=> Type II B antigen. GDP-L-fucose + IV3Gala-nLc4-Cer <=> GDP + Type II B antigen (R06027, EC 2.4.1.-). Catalysed by galactoside 2-L-fucosyltransferase 1/2: 139106389.
Paragloboside <=> IV2Fuc-nLc4Cer. GDP-L-fucose + Paragloboside <=> GDP + IV2Fuc-nLc4Cer (R06024, EC 2.4.1.69). Catalysed by galactoside 2-L-fucosyltransferase 1/2: 139106389.
Paragloboside <=> IV4Gala-nLc4-Cer. UDP-D-galactose + Paragloboside <=> UDP + IV4Gala-nLc4-Cer (R11375, EC 2.4.1.228). Catalysed by lactosylceramide 4-alpha-galactosyltransferase: 139113063.
Dolichyl diphosphate <=> Dolichyl phosphate. Dolichyl diphosphate + H2O <=> Dolichyl phosphate + Orthophosphate (R01004, EC 3.6.1.43). Catalysed by dolichyldiphosphatase: 139113228.
Peptide <=> L-Proline. Peptide + H2O <=> L-Proline + Peptide (R00135, EC 3.4.11.5). Catalysed by cytosol aminopeptidase: 139109778.
Pyridoxal <=> Pyridoxal phosphate. Pyridoxal phosphate + H2O <=> Pyridoxal + Orthophosphate (R00173, EC 3.1.3.74). Catalysed by pyridoxal phosphate phosphatase PHOSPHO2: 139103801.
L-Asparagine <=> L-Aspartate. ATP + L-Aspartate + L-Glutamine + H2O <=> AMP + Diphosphate + L-Asparagine + L-Glutamate (R00578, EC 6.3.5.4). Catalysed by asparagine synthase (glutamine-hydrolysing): Asns (139109743).
IDP <=> IMP. IDP + H2O <=> IMP + Orthophosphate (R00961, EC 3.6.1.6). Catalysed by ectonucleoside triphosphate diphosphohydrolase 5/6: 139104777; soluble calcium-activated nucleotidase 1: 139110651.
ITP <=> IMP. ITP + H2O <=> IMP + Diphosphate (R00720, EC 3.6.1.66). Catalysed by XTP/dITP diphosphohydrolase: 139105786.
ITP <=> IDP. ATP + IDP <=> ADP + ITP (R00722, EC 2.7.4.6). Catalysed by nucleoside-diphosphate kinase: 139108412.
Ethanol <=> Acetaldehyde. Ethanol + NADP+ <=> Acetaldehyde + NADPH + H+ (R00746, EC 1.1.1.2). Catalysed by alcohol dehydrogenase (NADP+): 139102091.
Ethanol <=> Acetaldehyde. Ethanol + NAD+ <=> Acetaldehyde + NADH + H+ (R00754, EC 1.1.1.1). Catalysed by S-(hydroxymethyl)glutathione dehydrogenase / alcohol dehydrogenase: Fdh.
D-Sorbitol <=> D-Fructose. D-Sorbitol + NAD+ <=> D-Fructose + NADH + H+ (R00875, EC 1.1.1.14). Catalysed by L-iditol 2-dehydrogenase: 139107467.
P1,P4-Bis(5'-uridyl) tetraphosphate <=> UTP. P1,P4-Bis(5'-uridyl) tetraphosphate + H2O <=> UTP + UMP (R00969, EC 3.6.1.17). Catalysed by bis(5'-nucleosidyl)-tetraphosphatase: Apf.
Dolichyl phosphate D-mannose <=> GDP-mannose + Dolichyl phosphate. GDP-mannose + Dolichyl phosphate <=> GDP + Dolichyl phosphate D-mannose (R01009, EC 2.4.1.83). Catalysed by dolichol-phosphate mannosyltransferase: Dpm1 (139103009).
D-Ribose <=> D-Ribose 5-phosphate. ATP + D-Ribose <=> ADP + D-Ribose 5-phosphate (R01051, EC 2.7.1.15). Catalysed by ribokinase: 139109514.
ADP-ribose <=> D-Ribose 5-phosphate. ADP-ribose + H2O <=> AMP + D-Ribose 5-phosphate (R01054, EC 3.6.1.13). Catalysed by ADP-ribose diphosphatase: 139105447.
Histamine <=> L-Histidine. L-Histidine <=> Histamine + CO2 (R01167, EC 4.1.1.22). Catalysed by histidine decarboxylase: Hdc (139103466).
P1,P4-Bis(5'-guanosyl) tetraphosphate <=> GTP. P1,P4-Bis(5'-guanosyl) tetraphosphate + H2O <=> GTP + GMP (R01232, EC 3.6.1.17). Catalysed by bis(5'-nucleosidyl)-tetraphosphatase: Apf.
2-Oxosuccinamate <=> Oxaloacetate. 2-Oxosuccinamate + H2O <=> Oxaloacetate + Ammonia (R00348, EC 3.5.1.3). Catalysed by omega-amidase: 139113693, 139113703.
Acyl-[acyl-carrier protein] <=> trans-2,3-Dehydroacyl-[acyl-carrier protein]. Acyl-[acyl-carrier protein] + NADP+ <=> trans-2,3-Dehydroacyl-[acyl-carrier protein] + NADPH + H+ (R01404, EC 1.3.1.-). Catalysed by fatty acid synthase, animal type: Fasn1; mitochondrial enoyl-[acyl-carrier protein] reductase / trans-2-enoyl-CoA reductase: 139113273.
D-Xylose <=> D-Xylonolactone. D-Xylose + NADP+ <=> D-Xylonolactone + NADPH + H+ (R01430, EC 1.1.1.179). Catalysed by dihydrodiol dehydrogenase / D-xylose 1-dehydrogenase (NADP): 139113420.
D-Xylose <=> Xylitol. Xylitol + NADP+ <=> D-Xylose + NADPH + H+ (R01431, EC 1.1.1.21). Catalysed by aldehyde reductase: 139110737.
Cob(I)alamin <=> Cobamide coenzyme. ATP + Cob(I)alamin <=> Triphosphate + Cobamide coenzyme (R01492, EC 2.5.1.17). Catalysed by cob(I)alamin adenosyltransferase: 139113930.
Deoxycytidine <=> dCMP. dCMP + H2O <=> Deoxycytidine + Orthophosphate (R01664, EC 3.1.3.5, 3.1.3.89). Catalysed by 5'-nucleotidase: Nt5b; 5'-deoxynucleotidase: 139105785; 5'-nucleotidase: 139103647.
Deoxycytidine <=> dCMP. ATP + Deoxycytidine <=> ADP + dCMP (R01666, EC 2.7.1.145). Catalysed by deoxynucleoside kinase: Dnk, 139111355.
(R)-S-Lactoylglutathione <=> (R)-Lactate. (R)-S-Lactoylglutathione + H2O <=> Glutathione + (R)-Lactate (R01736, EC 3.1.2.6). Catalysed by hydroxyacylglutathione hydrolase: 139111636.
D-Sorbitol <=> alpha-D-Glucose. D-Sorbitol + NADP+ <=> alpha-D-Glucose + NADPH + H+ (R01787, EC 1.1.1.21). Catalysed by aldehyde reductase: 139110737.
D-Glucosamine <=> D-Glucosamine 6-phosphate. ATP + D-Glucosamine <=> ADP + D-Glucosamine 6-phosphate (R01961, EC 2.7.1.1). Catalysed by hexokinase: 139107871, Hex-a.
Imidazole-4-acetaldehyde <=> Imidazole-4-acetate. Imidazole-4-acetaldehyde + NAD+ + H2O <=> Imidazole-4-acetate + NADH + H+ (R04065, EC 1.2.1.3). Catalysed by aldehyde dehydrogenase (NAD+): 139103531, Aldh; aldehyde dehydrogenase family 7 member A1: Aldh7a1.
Arachidonate <=> Phosphatidylcholine. Phosphatidylcholine + H2O <=> 1-Acyl-sn-glycero-3-phosphocholine + Arachidonate (R01317, EC 3.1.1.4). Catalysed by phospholipase B1, membrane-associated: 139109744; calcium-independent phospholipase A2: Ipla2-via, 139111073.
Nicotinamide-beta-riboside <=> Nicotinamide. Nicotinamide-beta-riboside + Orthophosphate <=> Nicotinamide + alpha-D-Ribose 1-phosphate (R02294, EC 2.4.2.1). Catalysed by purine-nucleoside phosphorylase: 139108710.
Nicotinamide-beta-riboside <=> Nicotinamide D-ribonucleotide. Nicotinamide D-ribonucleotide + H2O <=> Nicotinamide-beta-riboside + Orthophosphate (R02323, EC 3.1.3.5). Catalysed by 5'-nucleotidase: Nt5b; 5'-nucleotidase: 139103647.
Nicotinamide-beta-riboside <=> Nicotinamide D-ribonucleotide. ATP + Nicotinamide-beta-riboside <=> ADP + Nicotinamide D-ribonucleotide (R02324, EC 2.7.1.22). Catalysed by nicotinamide/nicotinate riboside kinase: Nrk1.
Bilirubin <=> Bilirubin beta-diglucuronide. 2 UDP-glucuronate + Bilirubin <=> 2 UDP + Bilirubin beta-diglucuronide (R02389, EC 2.4.1.17). Catalysed by glucuronosyltransferase: 139101626, 139102398, 139104316, 139111804, 139113266, 139113777.
Bilirubin <=> Biliverdin. Bilirubin + NAD+ <=> Biliverdin + NADH + H+ (R02391, EC 1.3.1.24). Catalysed by biliverdin reductase / flavin reductase: 139105001.
Bilirubin <=> Biliverdin. Bilirubin + NADP+ <=> Biliverdin + NADPH + H+ (R02393, EC 1.3.1.24). Catalysed by biliverdin reductase / flavin reductase: 139105001.
Cysteamine <=> Hypotaurine. Cysteamine + Oxygen <=> Hypotaurine (R02467, EC 1.13.11.19). Catalysed by cysteamine dioxygenase: 139113459.
Deoxycytidine <=> Deoxyuridine. Deoxycytidine + H2O <=> Deoxyuridine + Ammonia (R02485, EC 3.5.4.5). Catalysed by cytidine deaminase: 139103890.
Deoxyuridine <=> dUMP. ATP + Deoxyuridine <=> ADP + dUMP (R02099, EC 2.7.1.145). Catalysed by deoxynucleoside kinase: Dnk, 139111355.
Deoxyuridine <=> dUMP. dUMP + H2O <=> Deoxyuridine + Orthophosphate (R02102, EC 3.1.3.5, 3.1.3.89). Catalysed by 5'-nucleotidase: Nt5b; 5'-deoxynucleotidase: 139105785; 5'-nucleotidase: 139103647.
Deoxyuridine <=> Uracil. Deoxyuridine + Orthophosphate <=> Uracil + 2-Deoxy-D-ribose 1-phosphate (R02484, EC 2.4.2.3, 2.4.2.1). Catalysed by uridine phosphorylase: 139107447; purine-nucleoside phosphorylase: 139108710.
Cinnamoyl-CoA <=> trans-Cinnamate. ATP + trans-Cinnamate + CoA <=> AMP + Diphosphate + Cinnamoyl-CoA (R02255, EC 6.2.1.12). Catalysed by 4-coumarate--CoA ligase: 139105028, 139106890, 139110014.
(R)-S-Lactoylglutathione <=> Methylglyoxal. (R)-S-Lactoylglutathione <=> Glutathione + Methylglyoxal (R02530, EC 4.4.1.5). Catalysed by lactoylglutathione lyase: 139109650.
Prostaglandin F2alpha <=> Prostaglandin E2. Prostaglandin F2alpha + NADP+ <=> Prostaglandin E2 + NADPH + H+ (R02581, EC 1.1.1.184, 1.1.1.189). Catalysed by carbonyl reductase 1: 139104955.
Prostaglandin E2 <=> Prostaglandin H2. Prostaglandin H2 <=> Prostaglandin E2 (R02265, EC 5.3.99.3). Catalysed by microsomal prostaglandin-E synthase 2: Su(p) (139109010); cytosolic prostaglandin-E synthase: P23 (139102055).
N-Trimethyl-2-aminoethylphosphonate <=> CMP-N-trimethyl-2-aminoethylphosphonate. CTP + N-Trimethyl-2-aminoethylphosphonate <=> Diphosphate + CMP-N-trimethyl-2-aminoethylphosphonate (R02590, EC 2.7.7.15). Catalysed by choline-phosphate cytidylyltransferase: 139102480.
CMP-N-trimethyl-2-aminoethylphosphonate <=> Diacylglyceryl-N-trimethyl-2-aminoethylphosphonate. CMP-N-trimethyl-2-aminoethylphosphonate + 1,2-Diacyl-sn-glycerol <=> CMP + Diacylglyceryl-N-trimethyl-2-aminoethylphosphonate (R04922, EC 2.7.8.2). Catalysed by choline/ethanolamine phosphotransferase: Bbc.
beta-D-Fructose 2,6-bisphosphate <=> beta-D-Fructose 6-phosphate. beta-D-Fructose 2,6-bisphosphate + H2O <=> beta-D-Fructose 6-phosphate + Orthophosphate (R02731, EC 3.1.3.46). Catalysed by 6-phosphofructo-2-kinase / fructose-2,6-biphosphatase 3: 139107155.
beta-D-Fructose 6-phosphate <=> alpha-D-Glucose 6-phosphate. alpha-D-Glucose 6-phosphate <=> beta-D-Fructose 6-phosphate (R02740, EC 5.3.1.9). Catalysed by glucose-6-phosphate isomerase: Pgi.
2-Deoxy-D-ribose 1-phosphate <=> 2-Deoxy-D-ribose 5-phosphate (R02749, EC 5.4.2.7). Catalysed by phosphoglucomutase / phosphopentomutase: Pgm2a.
2-Deoxy-D-ribose 5-phosphate <=> D-Glyceraldehyde 3-phosphate. 2-Deoxy-D-ribose 5-phosphate <=> D-Glyceraldehyde 3-phosphate + Acetaldehyde (R01066, EC 4.1.2.4). Catalysed by deoxyribose-phosphate aldolase: Dera (139112046).
2-Deoxy-D-ribose 5-phosphate <=> Deoxyribose. 2-Deoxy-D-ribose 5-phosphate + ADP <=> Deoxyribose + ATP (R02750, EC 2.7.1.15). Catalysed by ribokinase: 139109514.
P1,P4-Bis(5'-xanthosyl) tetraphosphate <=> XTP. P1,P4-Bis(5'-xanthosyl) tetraphosphate + H2O <=> XTP + Xanthosine 5'-phosphate (R02805, EC 3.6.1.17). Catalysed by bis(5'-nucleosidyl)-tetraphosphatase: Apf.
XTP <=> Xanthosine 5'-phosphate. XTP + H2O <=> Xanthosine 5'-phosphate + Diphosphate (R02720, EC 3.6.1.66). Catalysed by XTP/dITP diphosphohydrolase: 139105786.
Pantetheine <=> Pantetheine 4'-phosphate. ATP + Pantetheine <=> ADP + Pantetheine 4'-phosphate (R02971, EC 2.7.1.33). Catalysed by type II pantothenate kinase: Fbl.
5(S)-HPETE <=> 5(S)-HETE. 2 Glutathione + 5(S)-HPETE <=> Glutathione disulfide + 5(S)-HETE + H2O (R07034, EC 1.11.1.12). Catalysed by phospholipid-hydroperoxide glutathione peroxidase: 139105234.
3-Mercaptolactate <=> Mercaptopyruvate. 3-Mercaptolactate + NAD+ <=> Mercaptopyruvate + NADH + H+ (R03104, EC 1.1.1.27). Catalysed by L-lactate dehydrogenase: 139102768.
4-Trimethylammoniobutanal <=> 4-Trimethylammoniobutanoate. 4-Trimethylammoniobutanal + NAD+ + H2O <=> 4-Trimethylammoniobutanoate + NADH + H+ (R03283, EC 1.2.1.3). Catalysed by aldehyde dehydrogenase (NAD+): 139103531, Aldh; aldehyde dehydrogenase family 7 member A1: Aldh7a1.
Pseudouridine <=> Pseudouridine 5'-phosphate. ATP + Pseudouridine <=> ADP + Pseudouridine 5'-phosphate (R03315, EC 2.7.1.83). Catalysed by pseudouridylate synthase / pseudouridine kinase: 139110183.
Protein lysine <=> Procollagen 5-hydroxy-L-lysine. Protein lysine + 2-Oxoglutarate + Oxygen <=> Procollagen 5-hydroxy-L-lysine + Succinate + CO2 (R03376, EC 1.14.11.4). Catalysed by procollagen-lysine,2-oxoglutarate 5-dioxygenase, invertebrate: Plod (139104451).
Procollagen 5-hydroxy-L-lysine <=> 5-(D-Galactosyloxy)-L-lysine-procollagen. UDP-alpha-D-galactose + Procollagen 5-hydroxy-L-lysine <=> UDP + 5-(D-Galactosyloxy)-L-lysine-procollagen (R03380, EC 2.4.1.50). Catalysed by collagen beta-1,O-galactosyltransferase: 139111428.
L-Hydroxylysine <=> 5-Phosphooxy-L-lysine. GTP + L-Hydroxylysine <=> GDP + 5-Phosphooxy-L-lysine (R03378, EC 2.7.1.81). Catalysed by hydroxylysine kinase: 139111854.
1-(1-Alkenyl)-sn-glycero-3-phosphoethanolamine <=> sn-Glycero-3-phosphoethanolamine. 1-(1-Alkenyl)-sn-glycero-3-phosphoethanolamine + H2O <=> Aldehyde + sn-Glycero-3-phosphoethanolamine (R03415, EC 3.3.2.2). Catalysed by alkenylglycerophosphocholine hydrolase: 139106749.
1D-myo-Inositol 3,4,5,6-tetrakisphosphate <=> 1D-myo-Inositol 1,3,4,5,6-pentakisphosphate. ATP + 1D-myo-Inositol 3,4,5,6-tetrakisphosphate <=> ADP + 1D-myo-Inositol 1,3,4,5,6-pentakisphosphate (R03479, EC 2.7.1.134). Catalysed by inositol-1,3,4-trisphosphate 5/6-kinase / inositol-tetrakisphosphate 1-kinase: 139103859.

The pathway described above: Metabolic pathways - Cardiocondyla obscurior
KEGG pathway cobs01100
